RNA degradation - Sinorhizobium meliloti AK83
KEGG pathway smk03018
Organism: Sinorhizobium meliloti AK83 (Prokaryotes > Bacteria > Alphaproteobacteria > Sinorhizobium)
Projected from a reference pathway through KEGG orthologs, so not all of it need apply to this organism.
Class: Genetic Information Processing > Folding, sorting and degradation

The correct processing, quality control and turnover of cellular RNA molecules are critical to many aspects in the expression of genetic information. In eukaryotes, two major pathways of mRNA decay exist and both pathways are initiated by poly(A) shortening of the mRNA. In the 5' to 3' pathway, this is followed by decapping which then permits the 5' to 3' exonucleolytic degradation of transcripts. In the 3' to 5' pathway, the exosome, a large multisubunit complex, plays a key role. The exosome exists in archaeal cells, too. In bacteria, endoribonuclease E, a key enzyme involved in RNA decay and processing, organizes a protein complex called degradosome. RNase E or R interacts with the phosphate-dependent exoribonuclease polynucleotide phosphorylase, DEAD-box helicases, and additional factors in the RNA-degrading complex.

Genes:
Sinme_3164: RNA pyrophosphohydrolase [K08311; EC 3.6.1.-]
Sinme_1120: ribonuclease, Rne/Rng family [K08300; EC 3.1.26.12]
Sinme_1243: enolase [K01689; EC 4.2.1.11]
Sinme_3571: Polyribonucleotide nucleotidyltransferase [K00962; EC 2.7.7.8]
Sinme_4544: DEAD/DEAH box helicase domain protein [K11927; EC 5.6.2.7]
Sinme_1095: ribonuclease R [K12573; EC 3.1.13.1]
Sinme_0062: DEAD/DEAH box helicase domain protein [K05592; EC 5.6.2.7]
Sinme_0147: ATP-dependent DNA helicase, RecQ family [K03654; EC 5.6.2.4]
Sinme_2363: ATP-dependent DNA helicase RecQ [K03654; EC 5.6.2.4]
Sinme_3330: transcription termination factor Rho [K03628]
Sinme_1078: beta-lactamase domain protein [K12574; EC 3.1.-.-]
Sinme_3509: Chaperone protein dnaK [K04043]
Sinme_5586: Heat shock protein 70 [K04043]
Sinme_0501: 60 kDa chaperonin [K04077; EC 5.6.1.7]
Sinme_0993: 60 kDa chaperonin [K04077; EC 5.6.1.7]
Sinme_4707: chaperonin GroEL [K04077; EC 5.6.1.7]
Sinme_5436: 60 kDa chaperonin [K04077; EC 5.6.1.7]
Sinme_5607: 60 kDa chaperonin [K04077; EC 5.6.1.7]
Sinme_6248: chaperonin GroEL [K04077; EC 5.6.1.7]
Sinme_6536: 60 kDa chaperonin [K04077; EC 5.6.1.7]
Sinme_1265: Protein hfq [K03666]
Sinme_0983: Polyphosphate kinase [K00937; EC 2.7.4.1]
Sinme_0152: polyphosphate kinase 2 [K22468; EC 2.7.4.34]
Sinme_5407: polyphosphate kinase 2 [K22468; EC 2.7.4.34]
Sinme_2408: Polynucleotide adenylyltransferase region [K00970; EC 2.7.7.19]
